One subsystem of PJ (cumbof/muODE), a genome-scale metabolic model of an organism or community that the file does not name: 3 reactions and 5 genes.

reaction | equation | compartment | EC | gene rule | PMID
ATP:L-aspartate 4-phosphotransferase | ATP + L-Aspartate ⇌ ADP + 4-Phospho-L-aspartate | cytosol | 2.7.2.4 | CP102285_1_1688 or CP102285_1_2177 or CP102285_1_447 | -
L-Aspartate-4-semialdehyde:NADP+ oxidoreductase (phosphorylating) | Phosphate + NADP + L-Aspartate4-semialdehyde ⇌ H+ + NADPH + 4-Phospho-L-aspartate | cytosol | 1.2.1.11 | CP102285_1_2916 | -
L-Aspartate-4-semialdehyde hydro-lyase (adding pyruvate and cyclizing) | Pyruvate + L-Aspartate4-semialdehyde → H2O + H+ + (2S,4S)-4-Hydroxy-2,3,4,5-tetrahydrodipicolinate | cytosol | 4.3.3.7 | CP102285_1_1166 | -

Subsystem: dipicolinate biosynthesis